Mergem of iBsu1103v2 translated to bigg (mergem v1.1.0) (felipeg210303/Bacillus_GEMs_Paper), a genome-scale metabolic model of an organism or community that the file does not name: subsystems with one or two reactions
The model file names no subsystems; reactions are grouped by the subsystem or pathway that their identifiers have in BiGG, VMH, KEGG or MetaCyc, so a group may be only a fragment of its pathway.

- 4-Hydroxy-benzylalcohol_C7H8O2 [extracellular space] <-> 4-Hydroxy-benzylalcohol_C7H8O2 [cytosol]. transport of 4-hydroxybenzyl alcohol [extraorganism-cytosol](passive), encoded by GAPFILLING.
Subsystem: Intracellular demand

- Glycerol-3-phosphate_C3H8O6P + strcoa_C39H67N7O17P3S -> CoA_C21H33N7O16P3S + 1-octadecanoyl-sn-glycerol 3-phosphate in the cytosol. stearoyl-glycerol-3-phosphate O-acyltransferase (EC 2.3.1.15), encoded by peg.1591 and peg.1810.
Subsystem: superpathway of phospholipid biosynthesis I (bacteria)

- H2O_H2O + 30 UDP-glucose_C15H22N2O17P2 + 30 UDP-N-acetyl-D-galactosamine_C17H25N3O17P2 <-> 30 UDP_C9H12N2O12P2 + 30 UMP_C9H12N2O9P + tcam_C420H692N30O391P30 in the cytosol. Minor teichoic acid synthesis (n=30), encoded by peg.3574 or peg.3575 or peg.3434 or peg.3436.
- 45 UDP-glucose_C15H22N2O17P2 + Prenol-45n_teichoic acid_C206H386N2O242P47 <-> 45 UDP_C9H12N2O12P2 + Prenol-45n_teichoic acid-glucose substituted_C476H836N2O467P47 in the cytosol. Poly(glycerol-phosphate) alpha-glucosyltransferase (EC 2.4.1.52), encoded by peg.3580.
Subsystem: Cell wall biosynthesis

- NAD_C21H26N7O14P2 + Dihydrodipicolinate_C7H5NO4 <-> NADH_C21H27N7O14P2 + H+_H + Dipicolinate_C7H3NO4 in the cytosol. Dipicolinate synthase (EC 1.3.1), encoded by peg.1676 or peg.1677.
Subsystem: Other function

- 0.5 O2_O2 [cytosol] + 6 H+_H [cytosol] + 2 Cytochrome c2+ [cytosol] <-> H2O_H2O [cytosol] + 4 H+_H [extracellular space] + 2 Cytochrome c3+ [cytosol]. cytochrome-c oxidase (H+/e- = 2) (EC 1.9.3.1), encoded by peg.1491 and peg.1492 and peg.1493 and peg.1494.
Subsystem: Membrane bioenergetics

- ADP_C10H13N5O10P2 [cytosol] + Phosphate_HO4P [cytosol] + 4 H+_H [extracellular space] <-> H2O_H2O [cytosol] + ATP_C10H13N5O13P3 [cytosol] + 3 H+_H [cytosol]. ATP synthase (four protons for one ATP) (EC 3.6.3.14), encoded by peg.3687 and peg.3688 and peg.3689 and peg.3690 and peg.3691 and peg.3692 and peg.3693 and peg.3694 and peg.3695.
Subsystem: Transport, Lysosomal

- H2O_H2O + AIR_C8H14N3O7P -> 0.5 O2_O2 + Phosphate_HO4P + 2 H+_H + Glycolaldehyde_C2H4O2 + Toxopyrimidine_C6H9N3O in the cytosol. 4-amino-5-hydroxymethyl-2-methylpyrimidine synthetase, encoded by GAPFILLING.
Subsystem: Coenzymes and prosthetic groups

- NADH_C21H27N7O14P2 + Acetyl-CoA_C23H35N7O17P3S + H+_H + Acetaldehyde_C2H4O -> NAD_C21H26N7O14P2 + CoA_C21H33N7O16P3S + ACTN_C4H8O2 in the cytosol. Acetoin dehydrogenase (EC 2.3.1.190), encoded by peg.806 and peg.807 and peg.808 and peg.809.
Subsystem: acetoin degradation

- NAD_C21H26N7O14P2 + CoA_C21H33N7O16P3S + Propanal_C3H6O <-> NADH_C21H27N7O14P2 + H+_H + Propionyl-CoA_C24H37N7O17P3S in the cytosol. methylmalonate-semialdehyde dehydrogenase (propanol) (EC 1.2.1.27), encoded by peg.3981.
Subsystem: 1 2 Propanediol Catabolism

- ATP_C10H13N5O13P3 + CoA_C21H33N7O16P3S + H+_H + ocdca_C18H35O2 -> PPi_H2O7P2 + AMP_C10H13N5O7P + strcoa_C39H67N7O17P3S in the cytosol. fatty-acid--CoA ligase (octadecanoate) (EC 6.2.1.3), encoded by peg.1027 or peg.2859 or peg.1829 or peg.1036 or peg.1720 or peg.417.
Subsystem: Fatty acid activation

- H2O_H2O + Phosphatidylglycerophosphate dihexadecanoyl -> Phosphate_HO4P + H+_H + Phosphatidylglycerol dihexadecanoyl in the cytosol. phosphatidylglycerol phosphate phosphatase (n-C160) (EC 3.1.3.27), encoded by GAPFILLING.
Subsystem: Cardiolipin biosynthesis

- O2_O2 + FMNH2_C17H22N4O9P + ethanesulfonate_C2H5O3S -> H2O_H2O + FMN_C17H20N4O9P + Acetaldehyde_C2H4O + Sulfite_HO3S in the cytosol. FMNH2-dependent monooxygenase (ethanesulfonate), encoded by peg.885.
Subsystem: Phosphate and sulfur

- D-Glucarate_C6H8O8 -> H2O_H2O + 2-Dehydro-3-deoxy-D-glucarate in the cytosol. D-glucarate hydro-lyase (EC 4.2.1.40), encoded by peg.250.
Subsystem: Ascorbate and aldarate metabolism

- Lipoyl-AMP_C18H25N5O8PS2 + Apoprotein <-> AMP_C10H13N5O7P + H+_H + Protein N6-(lipoyl)lysine in the cytosol. rxn07585 (EC 2.7.7.63), encoded by peg.3770 or peg.1025.
- Octanoyl-ACP_C19H35N2O8PRS + Apoprotein -> H+_H + ACP_C11H21N2O7PRS + Protein N6-(octanoyl)lysine in the cytosol. octanoyl-[acp]:protein N6-octanoyltransferase (EC 2.3.1.181), encoded by peg.2457.
Subsystem: Lipoic acid metabolism

- H2O_H2O + Penam -> H+_H + Penicilloic acid in the cytosol. Penicillin hydrolase (EC 3.5.2.6), encoded by peg.1883 or peg.210 or peg.167.
- H2O_H2O + Cephalosporin C <-> Acetate_C2H3O2 + H+_H + Deacetylcephalosporin C in the cytosol. Cephalosporin-C acetylhdrolase (EC 3.1.1.41), encoded by peg.319.
Subsystem: Penicillin and cephalosporin biosynthesis

- Acetyl-CoA_C23H35N7O17P3S + Carboxybiotin-carboxyl-carrier protein <-> Malonyl-CoA_C24H34N7O19P3S + Holo-[carboxylase]_C17H27N5O4R2S in the cytosol. Acetyl-CoAcarbon-dioxide ligase (ADP-forming) (EC 6.4.1.2), encoded by peg.2924 and peg.2923.
- ATP_C10H13N5O13P3 + CoA_C21H33N7O16P3S + H+_H + Myristic acid -> PPi_H2O7P2 + AMP_C10H13N5O7P + Myristoyl-CoA_C35H59N7O17P3S in the cytosol. fatty-acid--CoA ligase (tetradecanoate) (EC 6.2.1.3), encoded by peg.1027 or peg.1036 or peg.2859 or peg.1829 or peg.1720 or peg.417.
Subsystem: Fatty acid synthesis

- O2_O2 + Taurine_C2H7NO3S + FMNH2_C17H22N4O9P -> H2O_H2O + FMN_C17H20N4O9P + Sulfite_HO3S + Aminoacetaldehyde_C2H6NO in the cytosol. FMN-dependent monooxygenase (taurine), encoded by peg.885.
- H2O_H2O + NAD_C21H26N7O14P2 + Aminoacetaldehyde_C2H6NO <-> NADH_C21H27N7O14P2 + Glycine_C2H5NO2 + 2 H+_H in the cytosol. aldehyde dehydrogenase (aminoacetaldehyde, NAD), encoded by peg.1936 or peg.3888 or peg.3991 or peg.735 or peg.3801.
Subsystem: Sulfur metabolism

- NADH_C21H27N7O14P2 + H+_H + (2E)-Hexadecenoyl-CoA_C37H61N7O17P3S -> NAD_C21H26N7O14P2 + Palmitoyl-CoA_C37H63N7O17P3S in the cytosol. acyl-CoA dehydrogenase (hexadecanoyl-CoA) (EC 1.3.99.3), encoded by peg.3724 or peg.3287 or peg.452.
- O2_O2 + 2 2-Methylbutyryl-CoA_C26H41N7O17P3S -> 2 H2O_H2O + 2 Tiglyl-CoA_C26H39N7O17P3S in the cytosol. (S)-2-methylbutanoyl-CoAoxygen 2,3-oxidoreductase (EC 1.3.99.2), encoded by peg.2419.
Subsystem: Lipids

- H+_H [extracellular space] + Sorbitol_C6H14O6 [extracellular space] <-> H+_H [cytosol] + Sorbitol_C6H14O6 [cytosol]. D-sorbitol transport in via proton symport, encoded by peg.616.
Subsystem: Secondary transporters

- Formate_CHO2 [extracellular space] + H+_H [extracellular space] <-> Formate_CHO2 [cytosol] + H+_H [cytosol]. formate transport in via proton symport, encoded by peg.2723 or peg.3811.
Subsystem: Transport, cytosol

- Acetate_C2H3O2 [extracellular space] + H+_H [extracellular space] <-> Acetate_C2H3O2 [cytosol] + H+_H [cytosol]. acetate transport in/out via proton symport, encoded by BIOLOGGAPFILLING.
Subsystem: Transport, eyespot

- H+_H [extracellular space] + 3-Phosphoglycerate_C3H5O7P [extracellular space] <-> H+_H [cytosol] + 3-Phosphoglycerate_C3H5O7P [cytosol]. 3-Phospho-D-glycerate transport in/out via proton symport, encoded by BIOLOGGAPFILLING.
Subsystem: 3PG transport

- H+_H [extracellular space] + 2-Phospho-D-glycerate_C3H5O7P [extracellular space] <-> H+_H [cytosol] + 2-Phospho-D-glycerate_C3H5O7P [cytosol]. D-Glycerate 2-phosphate transport in/out via proton symport, encoded by BIOLOGGAPFILLING.
Subsystem: 2PG transport

- H2O_H2O [cytosol] -> H2O_H2O [extracellular space]. H2Ot5, spontaneous (no gene).
Subsystem: Transport, Golgi Apparatus

- Phosphate_HO4P [cytosol] + H+_H [cytosol] -> Phosphate_HO4P [extracellular space] + H+_H [extracellular space]. PIt6, encoded by peg.1286.
Subsystem: Transport, Nuclear

- fe3_Fe [extracellular space] -> fe3_Fe [cytosol]. FE3t4, encoded by peg.3831 and peg.3832.
Subsystem: Transport, Outer Membrane Porin

- H+_H [extracellular space] + L-Isoleucine_C6H13NO2 [extracellular space] <-> H+_H [cytosol] + L-Isoleucine_C6H13NO2 [cytosol]. Branched chain amino acidH+ symporter (Isoleucine), encoded by (peg.2671 and peg.2672 and peg.2673) or peg.2963.
Subsystem: Transport, Vacuolar

- L-Alanine_C3H7NO2 [extracellular space] + Na+_Na [extracellular space] <-> L-Alanine_C3H7NO2 [cytosol] + Na+_Na [cytosol]. Sodium-alaninie symporter, encoded by peg.2784.
Subsystem: Transport, glyoxysome

- H+_H + 2-Amino-3-oxo-4-phosphonooxybutyrate -> CO2_CO2 + 3-Amino-2-oxopropyl phosphate in the cytosol. rxn05116, spontaneous (no gene).
Subsystem: Vitamin B6 metabolism

- H2O_H2O + 2-Hydroxy-3-keto-5-methylthiopentenyl-1-phosphate_C6H9O6PS -> Phosphate_HO4P + H+_H + 1,2-dihydroxy-3-keto-5-methylthiopentene_C6H9O3S in the cytosol. 2-hydroxy-3-keto-5-methylthiopentenyl-1-phosphate phophatase (EC 3.1.3.77), encoded by peg.1362.
Subsystem: Methionine and cysteine metabolism

- 2-Oxoglutarate_C5H4O5 + H+_H + Isochorismate_C10H8O6 -> CO2_CO2 + Pyruvate_C3H3O3 + SHCHC_C11H10O6 in the cytosol. isochorismate2-oxoglutaratecyclodienyltransferase(decarboxylating, (EC 2.5.1.64), encoded by peg.3085.
Subsystem: Ubiquinone and other terpenoid-quinone biosynthesis

- Isochorismate_C10H8O6 -> Pyruvate_C3H3O3 + SALC_C7H5O3 in the cytosol. rxn04454 (EC 4.1.99.-), encoded by peg.1395.
Subsystem: siderophore biosynthesis

- NADPH_C21H27N7O17P3 + H+_H + 1-Hydroxy-2-methyl-2-butenyl 4-diphosphate -> H2O_H2O + NADP_C21H26N7O17P3 + Isopentenyldiphosphate_C5H10O7P2 in the cytosol. isopentenyl-diphosphateNAD(P)+ oxidoreductase (EC 1.17.1.2), encoded by peg.2520.
- 7 Isopentenyldiphosphate_C5H10O7P2 + trans,trans,cis-Geranylgeranyl diphosphate -> 7 PPi_H2O7P2 + Bactoprenyl diphosphate in the cytosol. di-trans,poly-cis-Decaprenyl-diphosphate:isopentenyl-diphosphate (EC 2.5.1.31), encoded by peg.1656.
Subsystem: Terpenoid backbone biosynthesis

- H2O_H2O + O2_O2 + D-Alanine_C3H7NO2 -> NH3_H4N + Pyruvate_C3H3O3 + H2O2_H2O2 in the cytosol. D-alanineoxygen oxidoreductase (deaminating) (EC 1.4.3.3), encoded by peg.1168.
Subsystem: D-Alanine metabolism

- H2O_H2O + Glycocholate_C26H42NO6 <-> Glycine_C2H5NO2 + Cholate_C24H39O5 in the cytosol. Glycocholate amidohydrolase (EC 3.5.1.24), encoded by peg.3959.
- H2O_H2O + Glycochenodeoxycholate_C26H42NO5 <-> Glycine_C2H5NO2 + Chenodiol in the cytosol. Glycochenodeoxycholate amidohydrolase (EC 3.5.1.24), encoded by peg.3959.
Subsystem: Primary bile acid biosynthesis

- H2O_H2O + DKDI_C6H8O5 -> H+_H + DKH_C6H9O6 in the cytosol. rxn03931 (EC 3.7.1), encoded by peg.3978.
- NAD_C21H26N7O14P2 + CoA_C21H33N7O16P3S + 3-Oxopropanoate_C3H3O3 <-> NADH_C21H27N7O14P2 + CO2_CO2 + Acetyl-CoA_C23H35N7O17P3S in the cytosol. 3-OxopropanoateNAD+ oxidoreductase (decarboxylating, (EC 1.2.1.18), encoded by peg.3981.
Subsystem: Inositol Metabolism

- ATP_C10H13N5O13P3 + 4--cytidine5-diphospho-2-C-methyl-D-erythritol_C14H23N3O14P2 <-> ADP_C10H13N5O10P2 + 2-phospho-4--cytidine5-diphospho-2-C-methyl-D-erythritol_C14H23N3O17P3 in the cytosol. ATP 4-(Cytidine 5'-diphospho)-2-C-methyl-D-erythritol (EC 2.7.1.148), encoded by peg.46.
- Isopentenyldiphosphate_C5H10O7P2 + DMAPP_C5H10O7P2 -> PPi_H2O7P2 + Geranyldiphosphate_C10H18O7P2 in the cytosol. Dimethylallyl-diphosphateisopentenyl-diphosphate (EC 2.5.1.10), encoded by peg.2432.
Subsystem: Biosynthesis of steroids

- H2O_H2O + Bactoprenyl diphosphate -> Phosphate_HO4P + H+_H + Undecaprenylphosphate_C55H90O4P in the cytosol. Undecaprenyl-diphosphate phosphohydrolase (EC 3.6.1.27), encoded by peg.3118 (can also be spontaneous).
- ATP_C10H13N5O13P3 + NH3_H4N + Undecaprenyl-diphospho-N-acetylmuramoyl--N-acetylglucosamine-L-ala-D-glu-meso-2-6-diaminopimeloyl-D-ala-D-ala_C95H152N8O28P2 -> ADP_C10H13N5O10P2 + Phosphate_HO4P + H+_H + Undecaprenyl-diphospho-N-acetylmuramoyl-(N-acetylglucosamine)-L-alanyl-D-glutaminyl-meso-2,6-diaminopimeloyl-D-alanyl-D-alanine_C95H154N9O27P2 in the cytosol. Undecaprenyl-diphospho-N-acetylmuramoyl-(N-acetylglucosamine)- (EC 6.3.1.2), encoded by peg.1750.
Subsystem: Peptidoglycan biosynthesis

- NADH_C21H27N7O14P2 + O2_O2 + 2 H+_H + 1-Hydroxy-2-naphthoate_C11H7O3 -> H2O_H2O + NAD_C21H26N7O14P2 + CO2_CO2 + 1,2-Naphthalenediol_C10H8O2 in the cytosol. rxn03906 (EC 1.14.13.1), encoded by peg.723.
Subsystem: Polycyclic aromatic hydrocarbon degradation

- Isopentenyldiphosphate_C5H10O7P2 + pendp_C25H42O7P2 -> PPi_H2O7P2 + all-trans-Hexaprenyl diphosphate in the cytosol. PPTT (EC 2.5.1.33), encoded by peg.2278 and peg.2280.
Subsystem: Quinone Biosynthesis

- Isopentenyldiphosphate_C5H10O7P2 + all-trans-Hexaprenyl diphosphate -> PPi_H2O7P2 + all-trans-Heptaprenyl diphosphate in the cytosol. trans-hexaprenyltranstransferase (EC 2.5.1.30), encoded by peg.2278 and peg.2280.
- CTP_C9H13N3O14P3 + Glycerol-3-phosphate_C3H8O6P <-> PPi_H2O7P2 + CDPglycerol_C12H19N3O13P2 in the cytosol. CTPsn-glycerol-3-phosphate cytidylyltransferase (EC 2.7.7.39), encoded by peg.3581.
Subsystem: Teichoic acid biosynthesis

- UDP-N-acetyl-D-mannosamine_C17H25N3O17P2 + Undecaprenyl_diphospho N-acetyl-glucosamine_C63H103NO12P2 <-> UDP_C9H12N2O12P2 + N-Acetyl-beta-D-mannosaminyl-1,4-N-acetyl-D- glucosaminyldiphosphoundecaprenol in the cytosol. UDP-N-acetyl-D-mannosamine:N-acetyl-beta-D- (EC 2.4.1.187), encoded by peg.3582.
Subsystem: poly(ribitol phosphate) wall teichoic acid biosynthesis I (B. subtilis)

- H2O_H2O + Benzamide_C7H7NO -> NH3_H4N + Benzoate_C7H5O2 in the cytosol. Acylamide aminohydrolase (EC 3.5.1.4), encoded by peg.1359.
Subsystem: Aminobenzoate degradation

- 2-Hydroxy-5-methyl-cis,cis-muconate_C7H6O5 <-> 2-Oxo-5-methyl-cis-muconate_C7H6O5 in the cytosol. 2-Hydroxy-5-methyl-cis,cis-muconate 2-Oxo-5-methyl-cis-muconate (EC 5.3.2.-), encoded by peg.3760.
Subsystem: Aromatic Compounds Degradation, Toluene Pathway

- H2O_H2O + Chloroacetic acid <-> H+_H + Cl-_Cl + Glycolate_C2H3O3 in the cytosol. Chloroacetic acid halidohydrolase (EC 3.8.1.2), encoded by peg.2897.
Subsystem: Chlorocyclohexane and chlorobenzene degradation

- H2O_H2O + Salicin-6P_C13H18O10P <-> beta-D-Glucose 6-phosphate + Saligenin_C7H8O2 in the cytosol. Salicin 6-phosphate glucohydrolase (EC 3.2.1.86), encoded by peg.3861 or peg.4017.
- H2O_H2O + Acetylphosphate_C2H4O5P -> Phosphate_HO4P + Acetate_C2H3O2 + 2 H+_H in the cytosol. Acetyl phosphate phosphohydrolase (EC 3.6.1.7), encoded by peg.764.
Subsystem: Energy Production and Conversion

- ATP_C10H13N5O13P3 + NH3_H4N + Undecaprenyl-diphospho-N-acetylmuramoyl-(N-acetylglucosamine)-L-alanyl-gamma-D-glutamyl-L-lysyl-D-alanyl-D-alanine_C94H153N8O26P2 -> ADP_C10H13N5O10P2 + Phosphate_HO4P + H+_H + Undecaprenyl-diphospho-N-acetylmuramoyl-(N-acetylglucosamine)-L-alanyl-D-isoglutaminyl-L-lysyl-D-alanyl-D-alanine_C94H155N9O25P2 in the cytosol. Undecaprenyl-diphospho-N-acetylmuramoyl-(N-acetylglucosamine)- (EC 6.3.1.2), encoded by peg.1750.
Subsystem: Peptidoglycan Metabolism

- 2-Oxo-6-aminocaproate_C6H11NO3 -> H2O_H2O + H+_H + delta1-Piperideine-2-carboxylate_C6H8NO2 in the cytosol. 6-Amino-2-oxohexanoate cyclation, spontaneous (no gene).
Subsystem: Lysine metabolism

- 2-Oxoglutarate_C5H4O5 + phosphoserine_C3H7NO6P <-> L-Glutamate_C5H8NO4 + 3-Phosphonooxypyruvate_C3H3O7P in the cytosol. 3-Phosphoserine2-oxoglutarate aminotransferase (EC 2.6.1.52), encoded by peg.1002.
Subsystem: Amino acid metabolism: Glycine, Serine and Threonine metabolism

- SHCHC_C11H10O6 -> H2O_H2O + Succinylbenzoate_C11H8O5 in the cytosol. O-succinylbenzoate-CoA synthase (EC 4.2.1.-), encoded by peg.3081.
Subsystem: Biosynthesis of steroids: Ubiquinone/Terpenoid-quinone biosynthesis

- H2O_H2O + Leukotriene C4 <-> L-Glutamate_C5H8NO4 + LTD4_C25H39N2O6S in the cytosol. (5-Glutamyl)-peptideamino-acid 5-glutamyltransferase (EC 2.3.2.2), encoded by peg.1845.
Subsystem: EICOSANOID METABOLISM

- NADP_C21H26N7O17P3 + 5-Amino-6--5-phosphoribitylaminouracil_C9H16N4O9P <-> NADPH_C21H27N7O17P3 + H+_H + 5-Amino-6--5-phosphoribosylaminouracil_C9H14N4O9P in the cytosol. 5-amino-6-(5-phosphoribitylamino)uracilNADP+ 1'-oxidoreductase (EC 1.1.1.193), encoded by peg.2332.
- 3 H2O_H2O + GTP_C10H13N5O14P3 -> PPi_H2O7P2 + Formate_CHO2 + H+_H + 2,5-Diamino-6-(5'-phosphoribosylamino)-4-pyrimidineone_C9H15N5O8P in the cytosol. GTP 7,8-8,9-dihydrolase (pyrophosphate-forming) (EC 3.5.4.25), encoded by peg.2330.
Subsystem: Riboflavin metabolism

- NADPH_C21H27N7O17P3 + n-acetylglutamyl-phosphate_C7H10NO8P -> NADP_C21H26N7O17P3 + Phosphate_HO4P + 2-Acetamido-5-oxopentanoate_C7H10NO4 in the cytosol. N-Acetyl-L-glutamate-5-semialdehydeNADP+ 5-oxidoreductase (EC 1.2.1.38), encoded by peg.1120.
Subsystem: Urea cycle/amino group metabolism

- H+_H + (R)-4'-Phosphopantothenoyl-L-cysteine_C12H21N2O9PS -> CO2_CO2 + Phosphopantetheine_C11H22N2O7PS in the cytosol. N-[(R)-4'-Phosphopantothenoyl]-L-cysteine carboxy-lyase (EC 4.1.1.36), encoded by peg.1572.
Subsystem: COA SYNTHESIS

- ATP_C10H13N5O13P3 + CO2_CO2 + 7-8-Diaminononanoate_C9H21N2O2 -> ADP_C10H13N5O10P2 + Phosphate_HO4P + 3 H+_H + Dethiobiotin_C10H17N2O3 in the cytosol. 7,8-Diaminononanoatecarbon-dioxide cyclo-ligase (EC 6.3.3.3), encoded by peg.3024.
Subsystem: Cofactor biosynthesis: Biotin biosynthesis

- (S)-3-Hydroxybutyryl-CoA_C25H39N7O18P3S <-> H2O_H2O + Crotonyl-CoA_C25H37N7O17P3S in the cytosol. (S)-3-Hydroxybutanoyl-CoA hydro-lyase (EC 4.2.1.17), encoded by peg.1719 or peg.2857.
Subsystem: Tryptophan metabolism

- LL-2,6-Diaminopimelate_C7H14N2O4 <-> meso-2,6-Diaminopimelate_C7H14N2O4 in the cytosol. LL-2,6-Diaminoheptanedioate 2-epimerase, encoded by peg.3223.
Subsystem: Amino acid metabolism: Lysine biosynthesis

- L-Serine_C3H7NO3 + Indoleglycerol phosphate <-> H2O_H2O + L-Tryptophan_C11H12N2O2 + Glyceraldehyde3-phosphate_C3H6O6P in the cytosol. L-Serine hydro-lyase (adding indoleglycerol-phosphate) (EC 4.2.1.20), encoded by peg.2267 and peg.2268.
- Anthranilate_C7H6NO2 + PRPP_C5H10O14P3 -> PPi_H2O7P2 + N-5-phosphoribosyl-anthranilate_C12H14NO9P in the cytosol. N-(5-Phospho-D-ribosyl)anthranilatepyrophosphate (EC 2.4.2.18), encoded by peg.2271.
Subsystem: Tyrosine, Tryptophan, and Phenylalanine Metabolism

- Succinyl-CoA_C25H36N7O19P3S + Dihydrolipoamide_C8H17NOS2 <-> CoA_C21H33N7O16P3S + S-Succinyldihydrolipoamide_C12H20NO4S2 in the cytosol. succinyl-CoAenzyme N6-(dihydrolipoyl)lysine S-succinyltransferase (EC 2.3.1.61), encoded by peg.1941.
- H2O_H2O + Acetyl-CoA_C23H35N7O17P3S + Oxaloacetate_C4H2O5 -> CoA_C21H33N7O16P3S + H+_H + Citrate_C6H5O7 in the cytosol. Citrate oxaloacetate-lyase ((pro-3S)-CH2COO- - acetyl-CoA) (EC 2.3.3.3), encoded by peg.2917 or peg.944.
Subsystem: Citric Acid Cycle

- Acetyl-CoA_C23H35N7O17P3S + Dihydrolipoamide_C8H17NOS2 <-> CoA_C21H33N7O16P3S + S-Acetyldihydrolipoamide_C10H19NO2S2 in the cytosol. acetyl-CoAenzyme N6-(dihydrolipoyl)lysine S-acetyltransferase (EC 2.3.1.12), encoded by peg.1462.
Subsystem: Glycolysis / Gluconeogenesis;Alanine and aspartate metabolism

- H2O_H2O + NADP_C21H26N7O17P3 + Betaine aldehyde <-> NADPH_C21H27N7O17P3 + 2 H+_H + BET_C5H11NO2 in the cytosol. p-Cumic alcoholNADP+ oxidoreductase (EC 1.2.1.8), encoded by peg.3109.
Subsystem: Alternate Carbon and Nitrogen source, Amines and Polyamines Metabolism

- NADPH_C21H27N7O17P3 + 4-Phospho-L-aspartate_C4H7NO7P -> NADP_C21H26N7O17P3 + Phosphate_HO4P + L-Aspartate4-semialdehyde_C4H7NO3 in the cytosol. L-Aspartate-4-semialdehydeNADP+ oxidoreductase (phosphorylating) (EC 1.2.1.11), encoded by peg.1678.
- NADP_C21H26N7O17P3 + L-Homoserine_C4H9NO3 <-> NADPH_C21H27N7O17P3 + H+_H + L-Aspartate4-semialdehyde_C4H7NO3 in the cytosol. L-HomoserineNADP+ oxidoreductase (EC 1.1.1.3), encoded by peg.3232.
Subsystem: Glycine, serine and threonine metabolism;Lysine biosynthesis

- L-Glutamate_C5H8NO4 + N-Acetylornithine_C7H14N2O3 <-> Ornithine_C5H13N2O2 + N-Acetyl-L-glutamate_C7H9NO5 in the cytosol. N2-Acetyl-L-ornithineL-glutamate N-acetyltransferase (EC 2.3.1.35), encoded by peg.1121.
Subsystem: Amino acid metabolism: Proline and Arginine metabolism

- Isopentenyldiphosphate_C5H10O7P2 + Farnesyldiphosphate_C15H26O7P2 -> PPi_H2O7P2 + Geranylgeranyl diphosphate in the cytosol. trans,trans-Farnesyl-diphosphateisopentenyl-diphosphate (EC 2.5.1.29), encoded by peg.2278 and peg.2280.
Subsystem: Biosynthesis of steroids: Terpenoid backbone synthesis

- Putrescine_C4H14N2 + S-Adenosylmethioninamine_C14H24N6O3S <-> H+_H + 5-Methylthioadenosine_C11H15N5O3S + Spermidine_C7H22N3 in the cytosol. S-Adenosylmethioninamineputrescine 3-aminopropyltransferase (EC 2.5.1.16), encoded by peg.3756.
Subsystem: Methionine metabolism;Urea cycle and metabolism of amino groups

- ATP_C10H13N5O13P3 + L-Glutamate_C5H8NO4 + Tetrahydrofolate_C19H21N7O6 -> ADP_C10H13N5O10P2 + Phosphate_HO4P + H+_H + THF-L-glutamate_C24H27N8O9 in the cytosol. Tetrahydrofolate:L-glutamate gamma-ligase (ADP-forming) (EC 6.3.2.17), encoded by peg.2811.
- NADPH_C21H27N7O17P3 + H+_H + Dihydrobiopterin_C9H13N5O3 <-> NADP_C21H26N7O17P3 + Tetrahydrobiopterin_C9H15N5O3 in the cytosol. NADPH:6,7-dihydropteridine oxidoreductase (EC 1.5.1.34), encoded by peg.566 or peg.783 or peg.548 or peg.1959.
Subsystem: Folate biosynthesis

- NAD_C21H26N7O14P2 + L-Homoserine_C4H9NO3 <-> NADH_C21H27N7O14P2 + H+_H + L-Aspartate4-semialdehyde_C4H7NO3 in the cytosol. L-HomoserineNAD+ oxidoreductase (EC 1.1.1.3), encoded by peg.3232.
Subsystem: Amino acid metabolism: Homoserine biosynthesis

- PPi_H2O7P2 + Nicotinate ribonucleotide <-> H+_H + PRPP_C5H10O14P3 + Niacin_C6H4NO2 in the cytosol. Nicotinate D-ribonucleotidepyrophosphate phosphoribosyltransferase (EC 2.4.2.11), encoded by peg.3178.
Subsystem: NAD Metabolism

- NAD_C21H26N7O14P2 + 3-Phosphoglycerate_C3H5O7P <-> NADH_C21H27N7O14P2 + H+_H + 3-Phosphonooxypyruvate_C3H3O7P in the cytosol. 3-Phospho-D-glycerateNAD+ 2-oxidoreductase, encoded by peg.2311.
Subsystem: Glycine, serine, alanine, and threonine metabolism

- UDPglucuronate_C15H19N2O18P2 <-> UDP-L-iduronate in the cytosol. UDPglucuronate 5'-epimerase (EC 5.1.3.12), encoded by peg.3090.
- UDP-glucose_C15H22N2O17P2 -> H2O_H2O + UDP-4-oxo-6-deoxy-D-glucose in the cytosol. UDPglucose 4,6-hydro-lyase (EC 4.2.1.76), encoded by peg.1985.
Subsystem: Amino sugar and nucleotide sugar metabolism

- Butyryl-CoA_C25H39N7O17P3S + Acetoacetate_C4H5O3 <-> Butyrate_C4H7O2 + Acetoacetyl-CoA_C25H37N7O18P3S in the cytosol. Butanoyl-CoAacetoacetate CoA-transferase (EC 2.8.3.9), encoded by peg.3903 and peg.3904.
Subsystem: Lysine degradation

- Phosphate_HO4P + H+_H + Propionyl-CoA_C24H37N7O17P3S <-> CoA_C21H33N7O16P3S + Propionyl phosphate in the cytosol. acetyl-CoAphosphate acetyltransferase (EC 2.3.1.8), encoded by peg.3772.
- ATP_C10H13N5O13P3 + CoA_C21H33N7O16P3S + H+_H + Acetoacetate_C4H5O3 -> PPi_H2O7P2 + AMP_C10H13N5O7P + Acetoacetyl-CoA_C25H37N7O18P3S in the cytosol. AcetoacetateCoA ligase (AMP-forming) (EC 6.2.1.16), encoded by peg.1829.
Subsystem: Propanoate metabolism

- H2O_H2O + 3-Methyl-2-oxobutanoate_C5H7O3 + 5-10-Methylenetetrahydrofolate_C20H21N7O6 <-> Tetrahydrofolate_C19H21N7O6 + 2-Dehydropantoate_C6H9O4 in the cytosol. 5,10-Methylenetetrahydrofolate3-methyl-2-oxobutanoate (EC 2.1.2.11), encoded by peg.2247.
Subsystem: Pantothenate and CoA biosynthesis

- NAD_C21H26N7O14P2 + L-Inositol_C6H12O6 <-> NADH_C21H27N7O14P2 + H+_H + 2-Inosose_C6H10O6 in the cytosol. myo-InositolNAD+ 2-oxidoreductase (EC 1.1.1.18), encoded by peg.3975 or peg.1084.
- Succinyl-CoA_C25H36N7O19P3S + Acetoacetate_C4H5O3 <-> Succinate_C4H4O4 + Acetoacetyl-CoA_C25H37N7O18P3S in the cytosol. Succinyl-CoA3-oxo-acid CoA-transferase (EC 2.8.3.5), encoded by peg.3903 and peg.3904.
Subsystem: Central Metabolism

- D-fructose-6-phosphate_C6H12O9P + Glyceraldehyde3-phosphate_C3H6O6P <-> D-Xylulose5-phosphate_C5H10O8P + D-Erythrose4-phosphate_C4H8O7P in the cytosol. D-Fructose 6-phosphate:D-glyceraldehyde-3-phosphate glycolaldehyde (EC 2.2.1.1), encoded by peg.1793.
Subsystem: Carbon fixation in photosynthetic organisms

- H2O_H2O + Glycerophosphocholine_C8H20NO6P <-> Glycerol-3-phosphate_C3H8O6P + Choline_C5H14NO in the cytosol. sn-Glycero-3-phosphocholine glycerophosphohydrolase (EC 3.1.4.46), encoded by peg.962 or peg.214 or peg.2422.
- H2O_H2O + Glycerone-phosphate_C3H6O6P -> Phosphate_HO4P + H+_H + Glycerone_C3H6O3 in the cytosol. Glycerone phosphate phosphohydrolase (alkaline optimum) (EC 3.1.3.1), encoded by peg.574 or peg.941.
Subsystem: Lipid Metabolism

- ATP_C10H13N5O13P3 + Choline_C5H14NO <-> ADP_C10H13N5O10P2 + Phosphocholine_C5H14NO4P in the cytosol. ATPcholine phosphotransferase (EC 2.7.1.32), encoded by GROWMATCH.
Subsystem: Phosphoglycerolipid metabolism

- D-fructose-6-phosphate_C6H12O9P -> D-glucose-6-phosphate_C6H12O9P in the cytosol. D-Glucose-6-phosphate ketol-isomerase (EC 5.3.1.9), encoded by peg.3138.
- ATP_C10H13N5O13P3 + Pyruvate_C3H3O3 <-> ADP_C10H13N5O10P2 + Phosphoenolpyruvate_C3H3O6P in the cytosol. ATPpyruvate O2-phosphotransferase (EC 2.7.1.40), encoded by peg.2921.
Subsystem: Glycolysis/Gluconeogenesis/Entner-Doudoroff pathway

- 2-Oxoglutarate_C5H4O5 + L-Tyrosine_C9H11NO3 <-> L-Glutamate_C5H8NO4 + p-hydroxyphenylpyruvate_C9H7O4 in the cytosol. L-Tyrosine2-oxoglutarate aminotransferase (EC 2.6.1.1, 2.6.1.9), encoded by peg.2266 or peg.957.
Subsystem: Tyrosine metabolism

- ATP_C10H13N5O13P3 + Thiamin_C12H17N4OS <-> AMP_C10H13N5O7P + TPP_C12H17N4O7P2S in the cytosol. ATPthiamin pyrophosphotransferase (EC 2.7.6.2), encoded by peg.1582.
Subsystem: Thiamine metabolism

- Acetyl-CoA_C23H35N7O17P3S + L-Serine_C3H7NO3 -> CoA_C21H33N7O16P3S + O-Acetyl-L-serine_C5H9NO4 in the cytosol. serine O-acetyltransferase (EC 2.3.1.30), encoded by peg.93.
Subsystem: Cysteine metabolism;Sulfur metabolism

- H2O_H2O + phosphoserine_C3H7NO6P -> Phosphate_HO4P + L-Serine_C3H7NO3 + H+_H in the cytosol. L-O-Phosphoserine phosphohydrolase (EC 3.1.3.3), encoded by peg.474.
- D-Serine_C3H7NO3 -> NH3_H4N + Pyruvate_C3H3O3 in the cytosol. D-serine ammonia-lyase (EC 4.3.1.18), encoded by peg.2382.
Subsystem: Glycine and Serine Metabolism

- ATP_C10H13N5O13P3 + APS_C10H12N5O10PS <-> ADP_C10H13N5O10P2 + 3-phosphoadenylylsulfate_C10H12N5O13P2S in the cytosol. ATPadenylylsulfate 3'-phosphotransferase (EC 2.7.1.25), encoded by peg.1091 or peg.1562.
Subsystem: Cysteine Metabolism

- NADP_C21H26N7O17P3 + Glycolate_C2H3O3 <-> NADPH_C21H27N7O17P3 + Glyoxalate_C2HO3 + H+_H in the cytosol. GlycolateNADP+ oxidoreductase (EC 1.1.1.79), encoded by peg.3474.
Subsystem: Glyoxylate Metabolism

- UTP_C9H12N2O15P3 + N-Acetyl-D-glucosamine1-phosphate_C8H15NO9P <-> PPi_H2O7P2 + UDP-N-acetylglucosamine_C17H25N3O17P2 in the cytosol. UTPN-acetyl-alpha-D-glucosamine-1-phosphate uridylyltransferase, encoded by peg.50.
Subsystem: Cell Wall/Membrane/Envelope Metabolism

- Methylisocitrate_C7H7O7 <-> Pyruvate_C3H3O3 + Succinate_C4H4O4 in the cytosol. (2S,3R)-3-Hydroxybutane-1,2,3-tricarboxylate pyruvate-lyase (EC 4.1.3.30), encoded by peg.2416.
Subsystem: Anaplerotic Reactions

- NAD_C21H26N7O14P2 + L-Malate_C4H4O5 <-> NADH_C21H27N7O14P2 + Oxaloacetate_C4H2O5 + H+_H in the cytosol. (S)-malateNAD+ oxidoreductase (EC 1.1.1.299, 1.1.1.37), encoded by peg.1233 or peg.2915.
Subsystem: TCA cycle;Carbon fixation;CO2 fixation

- 2 O2-_HO2 -> O2_O2 + H2O2_H2O2 in the cytosol. Superoxide:superoxide oxidoreductase (EC 1.15.1.1), encoded by peg.1938 or peg.1945 or peg.2506.
Subsystem: superoxide radicals degradation

- H2O_H2O + NADP_C21H26N7O17P3 + 2,5-Dioxopentanoate_C5H5O4 <-> NADPH_C21H27N7O17P3 + 2-Oxoglutarate_C5H4O5 + 2 H+_H in the cytosol. 2,5-dioxopentanoateNADP+ 5-oxidoreductase (EC 1.2.1.26), encoded by peg.248.
Subsystem: Alternate Carbon, Ascorbate and Aldarate Metabolism

- H2O_H2O + NAD_C21H26N7O14P2 + L-Glutamate_C5H8NO4 -> NADH_C21H27N7O14P2 + NH3_H4N + 2-Oxoglutarate_C5H4O5 + H+_H in the cytosol. L-GlutamateNAD+ oxidoreductase (deaminating) (EC 1.4.1.2), encoded by peg.2300 or peg.3785.
Subsystem: Glutamate metabolism;Nitrogen metabolism;Arginine and proline metabolism

- H2O_H2O + ATP_C10H13N5O13P3 -> ADP_C10H13N5O10P2 + Phosphate_HO4P + H+_H in the cytosol. ATP phosphohydrolase (protein-secreting) (EC 3.6.1.3), spontaneous (no gene).
Subsystem: Biomass and maintenance functions

- 2 H2O2_H2O2 -> 2 H2O_H2O + O2_O2 in the cytosol. hydrogen-peroxidehydrogen-peroxide oxidoreductase (EC 1.11.1.21, 1.11.1.6), encoded by peg.3868 or peg.3910 or peg.881.
Subsystem: ROS Detoxification